Transport, Outer Membrane Porin in an organism or community that the file does not name (part 1 of 2)
Subsystem of iEC042_1314 (pascalaldo/bigg_models_data), a genome-scale metabolic model of an organism or community that the file does not name. It holds 287 reactions and 6 genes.
The model file names no subsystems; reactions are grouped by the subsystem or pathway that their identifiers have in BiGG, VMH, KEGG or MetaCyc, so a group may be only a fragment of its pathway.

1. (R)-Propane-1,2-diol transport via diffusion (extracellular to periplasm)
   (R)-Propane-1,2-diol [extracellular space] <-> (R)-Propane-1,2-diol [periplasm]
   Genes: EC042_0302 or EC042_1020 or EC042_1523 or EC042_2456

2. (S)-Propane-1,2-diol transport via diffusion (extracellular to periplasm)
   (S)-Propane-1,2-diol [extracellular space] <-> (S)-Propane-1,2-diol [periplasm]
   Genes: EC042_0302 or EC042_1020 or EC042_1523 or EC042_2456

3. 23cAMP transport via diffusion (extracellular to periplasm)
   2',3'-Cyclic AMP [extracellular space] <-> 2',3'-Cyclic AMP [periplasm]
   Genes: EC042_0302 or EC042_1020 or EC042_1523 or EC042_2456

4. 23cCMP transport via diffusion (extracellular to periplasm)
   2',3'-Cyclic CMP [extracellular space] <-> 2',3'-Cyclic CMP [periplasm]
   Genes: EC042_0302 or EC042_1020 or EC042_1523 or EC042_2456

5. 23cGMP transport via diffusion (extracellular to periplasm)
   2',3'-Cyclic GMP [extracellular space] <-> 2',3'-Cyclic GMP [periplasm]
   Genes: EC042_0302 or EC042_1020 or EC042_1523 or EC042_2456

6. 23cUMP transport via diffusion (extracellular to periplasm)
   2',3'-Cyclic UMP [extracellular space] <-> 2',3'-Cyclic UMP [periplasm]
   Genes: EC042_0302 or EC042_1020 or EC042_1523 or EC042_2456

7. 2,3-diaminopropionate transport via diffusion
   2,3-diaminopropionate [extracellular space] <-> 2,3-diaminopropionate [periplasm]
   Genes: EC042_0302 or EC042_1020 or EC042_1523 or EC042_2456

8. meso-2,6-Diaminoheptanedioate transport via diffusion (extracellular to periplasm)
   meso-2,6-Diaminoheptanedioate [extracellular space] <-> meso-2,6-Diaminoheptanedioate [periplasm]
   Genes: EC042_0302 or EC042_1020 or EC042_1523 or EC042_2456

9. dihydroxyphenylacetaldehyde transport via diffusion (extracellular to periplasm)
   3,4-Dihydroxyphenylacetaldehyde [extracellular space] <-> 3,4-Dihydroxyphenylacetaldehyde [periplasm]
   Genes: EC042_0302 or EC042_1020 or EC042_1523 or EC042_2456

10. 3AMP transport via diffusion (extracellular to periplasm)
   3'-AMP [extracellular space] <-> 3'-AMP [periplasm]
   Genes: EC042_0302 or EC042_1020 or EC042_1523 or EC042_2456

11. 3CMP transport via diffusion (extracellular to periplasm)
   3'-cmp [extracellular space] <-> 3'-cmp [periplasm]
   Genes: EC042_0302 or EC042_1020 or EC042_1523 or EC042_2456

12. 3GMP transport via diffusion (extracellular to periplasm)
   3'-GMP [extracellular space] <-> 3'-GMP [periplasm]
   Genes: EC042_1020 or EC042_1523 or EC042_2456 or EC042_0302

13. 3-hydroxypropionate transport via diffusion (extracellular to periplasm)
   3-Hydroxypropanoate [extracellular space] <-> 3-Hydroxypropanoate [periplasm]
   Genes: EC042_1523 or EC042_1020 or EC042_2456 or EC042_0302

14. LalaDgluMdap (tripeptide) transport via diffusion (extracellular to periplasm)
   L-alanine-D-glutamate-meso-2,6-diaminoheptanedioate [extracellular space] <-> L-alanine-D-glutamate-meso-2,6-diaminoheptanedioate [periplasm]
   Genes: EC042_0302 or EC042_1020 or EC042_1523 or EC042_2456

15. 3UMP transport via diffusion (extracellular to periplasm)
   3'-UMP [extracellular space] <-> 3'-UMP [periplasm]
   Genes: EC042_0302 or EC042_1020 or EC042_1523 or EC042_2456

16. 4-hydroxyphenylacetaldehyde transport via diffusion (extracellular to periplasm)
   4-Hydroxyphenylacetaldehyde [extracellular space] <-> 4-Hydroxyphenylacetaldehyde [periplasm]
   Genes: EC042_0302 or EC042_1020 or EC042_1523 or EC042_2456

17. LalaDgluMdapDala (pentapeptide) transport via diffusion (extracellular to periplasm)
   L-alanine-D-glutamate-meso-2,6-diaminoheptanedioate-D-alanine [extracellular space] <-> L-alanine-D-glutamate-meso-2,6-diaminoheptanedioate-D-alanine [periplasm]
   Genes: EC042_0302 or EC042_1020 or EC042_1523 or EC042_2456

18. 5-Dehydro-D-gluconate transport via diffusion (extracellular to periplasm)
   5-Dehydro-D-gluconate [extracellular space] <-> 5-Dehydro-D-gluconate [periplasm]
   Genes: EC042_0302 or EC042_1020 or EC042_2456 or EC042_1523

19. 5-Methylthio-D-ribose transport via proton diffusion (extracellular to periplasm)
   5-Methylthio-D-ribose [extracellular space] <-> 5-Methylthio-D-ribose [periplasm]
   Genes: EC042_1523 or EC042_1020 or EC042_2456 or EC042_0302

20. 4-aminobutyrate transport via diffusion (extracellular to periplasm)
   4-Aminobutanoate [extracellular space] <-> 4-Aminobutanoate [periplasm]
   Genes: EC042_0302 or EC042_1020 or EC042_1523 or EC042_2456

21. acetoacetate transport via diffusion (extracellular to periplasm)
   Acetoacetate [extracellular space] <-> Acetoacetate [periplasm]
   Genes: EC042_0302 or EC042_1020 or EC042_1523 or EC042_2456

22. acetaldehyde transport via diffusion (extracellular to periplasm)
   Acetaldehyde [extracellular space] <-> Acetaldehyde [periplasm]
   Genes: EC042_0302 or EC042_1020 or EC042_1523 or EC042_2456

23. N-acetyl-D-galactosamine 1-phosphate transport via diffusion (extracellular to periplasm)
   N-Acetyl-D-galactosamine 1-phosphate [extracellular space] <-> N-Acetyl-D-galactosamine 1-phosphate [periplasm]
   Genes: EC042_0302 or EC042_1020 or EC042_1523 or EC042_2456

24. N-acetyl-D-galactosamine transport via diffusion (extracellular to periplasm)
   N-Acetyl-D-galactosamine [extracellular space] <-> N-Acetyl-D-galactosamine [periplasm]
   Genes: EC042_0302 or EC042_1020 or EC042_1523 or EC042_2456

25. N-acetyl-D-glucosamine 1-phosphate transport via diffusion (extracellular to periplasm)
   N-Acetyl-D-glucosamine 1-phosphate [extracellular space] <-> N-Acetyl-D-glucosamine 1-phosphate [periplasm]
   Genes: EC042_0302 or EC042_1020 or EC042_1523 or EC042_2456

26. N-Acetyl-D-glucosamine transport via diffusion (extracellular to periplasm)
   N-Acetyl-D-glucosamine [extracellular space] <-> N-Acetyl-D-glucosamine [periplasm]
   Genes: EC042_0302 or EC042_1020 or EC042_1523 or EC042_2456

27. N-acetyl-D-mannosamine transport via diffusion (extracellular to periplasm)
   N-Acetyl-D-mannosamine [extracellular space] <-> N-Acetyl-D-mannosamine [periplasm]
   Genes: EC042_0302 or EC042_1020 or EC042_1523 or EC042_2456

28. N-acetylmuramate transport via diffusion (extracellular to periplasm)
   N-Acetylmuramate [extracellular space] -> N-Acetylmuramate [periplasm]
   Genes: EC042_0302 or EC042_1020 or EC042_1523 or EC042_2456

29. O-Acetyl-L-serine transport via diffusion (extracellular to periplasm)
   O-Acetyl-L-serine [extracellular space] <-> O-Acetyl-L-serine [periplasm]
   Genes: EC042_1523 or EC042_2456 or EC042_0302 or EC042_1020

30. Acetate transport via diffusion (extracellular to periplasm)
   Acetate [extracellular space] <-> Acetate [periplasm]
   Genes: EC042_0302 or EC042_1020 or EC042_1523 or EC042_2456

31. adenine transport via diffusion (extracellular to periplasm)
   Adenine [extracellular space] <-> Adenine [periplasm]
   Genes: EC042_0302 or EC042_1020 or EC042_1523 or EC042_2456

32. agmatine transport via diffusion (extracellular to periplasm)
   Agmatine [extracellular space] <-> Agmatine [periplasm]
   Genes: EC042_0302 or EC042_1020 or EC042_1523 or EC042_2456

33. alpha-ketoglutarate transport via diffusion (extracellular to periplasm)
   2-Oxoglutarate [extracellular space] <-> 2-Oxoglutarate [periplasm]
   Genes: EC042_0302 or EC042_1020 or EC042_1523 or EC042_2456

34. D-alanyl-D-alanine (DalaDala) transport via diffusion (extracellular to periplasm)
   D-Alanyl-D-alanine [extracellular space] <-> D-Alanyl-D-alanine [periplasm]
   Genes: EC042_0302 or EC042_1020 or EC042_1523 or EC042_2456

35. L-alanine transport via diffusion (extracellular to periplasm)
   L-Alanine [extracellular space] <-> L-Alanine [periplasm]
   Genes: EC042_0302 or EC042_1020 or EC042_1523 or EC042_2456

36. allantoin transport via diffusion (extracellular to periplasm)
   Allantoin [extracellular space] <-> Allantoin [periplasm]
   Genes: EC042_0302 or EC042_1020 or EC042_1523 or EC042_2456

37. Allose transport via diffusion (extracellular to periplasm)
   D-Allose [extracellular space] <-> D-Allose [periplasm]
   Genes: EC042_0302 or EC042_1020 or EC042_1523 or EC042_2456

38. AMP transport via diffusion (extracellular to periplasm)
   AMP [extracellular space] <-> AMP [periplasm]
   Genes: EC042_2456 or EC042_1020 or EC042_1523 or EC042_0302

39. GlcNAc-anhMurNAc transport via diffusion (extracellular to periplasm)
   N-Acetyl-D-glucosamine(anhydrous)N-Acetylmuramic acid [extracellular space] <-> N-Acetyl-D-glucosamine(anhydrous)N-Acetylmuramic acid [periplasm]
   Genes: EC042_0302 or EC042_1020 or EC042_1523 or EC042_2456

40. arbutin transport via diffusion (extracellular to periplasm)
   Arbutin [extracellular space] -> Arbutin [periplasm]
   Genes: EC042_2456 or EC042_1523 or EC042_0302 or EC042_1020

41. L-arabinose transport via diffusion (extracellular to periplasm)
   L-Arabinose [extracellular space] <-> L-Arabinose [periplasm]
   Genes: EC042_0302 or EC042_1020 or EC042_1523 or EC042_2456

42. L-arginine transport via diffusion (extracellular to periplasm)
   L-Arginine [extracellular space] <-> L-Arginine [periplasm]
   Genes: EC042_0302 or EC042_1020 or EC042_1523 or EC042_2456

43. L-ascorbate transport via diffusion (extracellular to periplasm)
   L-Ascorbate [extracellular space] <-> L-Ascorbate [periplasm]
   Genes: EC042_0302 or EC042_1020 or EC042_1523 or EC042_2456

44. L-asparagine transport via diffusion (extracellular to periplasm)
   L-Asparagine [extracellular space] <-> L-Asparagine [periplasm]
   Genes: EC042_0302 or EC042_1020 or EC042_1523 or EC042_2456

45. arsenite transport via diffusion (extracellular to periplasm)
   arsenite [extracellular space] <-> arsenite [periplasm]
   Genes: EC042_0302 or EC042_1020 or EC042_1523 or EC042_2456

46. L-aspartate transport via diffusion (extracellular to periplasm)
   L-Aspartate [extracellular space] <-> L-Aspartate [periplasm]
   Genes: EC042_0302 or EC042_1020 or EC042_1523 or EC042_2456

47. beta-alanine transport via diffusion (extracellular to periplasm)
   beta-Alanine [extracellular space] <-> beta-Alanine [periplasm]
   Genes: EC042_0302 or EC042_1020 or EC042_1523 or EC042_2456

48. Biotin transport via diffusion (extracellular to periplasm)
   Biotin [extracellular space] <-> Biotin [periplasm]
   Genes: EC042_2456 or EC042_1523 or EC042_0302 or EC042_1020

49. butanesulfonate transport via diffusion (extracellular to periplasm)
   butanesulfonate [extracellular space] <-> butanesulfonate [periplasm]
   Genes: EC042_0302 or EC042_1020 or EC042_1523 or EC042_2456

50. Butyrate transport via diffusion (extracellular to periplasm)
   Butyrate (n-C4:0) [extracellular space] <-> Butyrate (n-C4:0) [periplasm]
   Genes: EC042_0302 or EC042_1020 or EC042_1523 or EC042_2456

51. calcium (Ca+2) transport via diffusion (extracellular to periplasm), EC 3.6.3.8
   Calcium [extracellular space] <-> Calcium [periplasm]
   Genes: EC042_0302 or EC042_1020 or EC042_1523 or EC042_2456

52. cadmium (Cd+2) transport via diffusion (extracellular to periplasm)
   Cadmium [extracellular space] <-> Cadmium [periplasm]
   Genes: EC042_0302 or EC042_1020 or EC042_1523 or EC042_2456

53. L-Cysteinylglycine transport via diffusion (extracellular to periplasm)
   Cys-Gly [extracellular space] <-> Cys-Gly [periplasm]
   Genes: EC042_0302 or EC042_1020 or EC042_1523 or EC042_2456

54. choline transport via diffusion (extracellular to periplasm)
   Choline [extracellular space] <-> Choline [periplasm]
   Genes: EC042_0302 or EC042_1020 or EC042_1523 or EC042_2456

55. chitobiose transport via diffusion (extracellular to periplasm)
   N,N'-diacetylchitobiose [extracellular space] <-> N,N'-diacetylchitobiose [periplasm]
   Genes: EC042_2456 or EC042_1020 or EC042_1523 or EC042_0302

56. citrate transport via diffusion (extracellular to periplasm)
   Citrate [extracellular space] <-> Citrate [periplasm]
   Genes: EC042_0302 or EC042_1020 or EC042_1523 or EC042_2456

57. chloride (Cl-1) transport via diffusion (extracellular to periplasm)
   Chloride [extracellular space] <-> Chloride [periplasm]
   Genes: EC042_0302 or EC042_1020 or EC042_1523 or EC042_2456

58. CMP transport via diffusion (extracellular to periplasm)
   CMP [extracellular space] <-> CMP [periplasm]
   Genes: EC042_0302 or EC042_1020 or EC042_1523 or EC042_2456

59. Chloramphenicol transport via diffusion (extracellular to periplasm)
   Chloramphenicol [extracellular space] <-> Chloramphenicol [periplasm]
   Genes: EC042_1523 or EC042_2456 or EC042_1020 or EC042_0302

60. CO2 transport via diffusion (extracellular to periplasm)
   CO2 [extracellular space] <-> CO2 [periplasm]
   Genes: EC042_0302 or EC042_1020 or EC042_1523 or EC042_2456

61. cobalt (Co+2) transport via diffusion (extracellular to periplasm)
   Co2+ [extracellular space] <-> Co2+ [periplasm]
   Genes: EC042_0302 or EC042_1020 or EC042_1523 or EC042_2456

62. D-carnitine transport via diffusion (extracellular to periplasm)
   D-Carnitine [extracellular space] <-> D-Carnitine [periplasm]
   Genes: EC042_1523 or EC042_2456 or EC042_1020 or EC042_0302

63. L-carnitine transport via diffusion (extracellular to periplasm)
   L-Carnitine [extracellular space] <-> L-Carnitine [periplasm]
   Genes: EC042_0302 or EC042_1020 or EC042_1523 or EC042_2456

64. cytosine transport via diffusion (extracellular to periplasm)
   Cytosine [extracellular space] <-> Cytosine [periplasm]
   Genes: EC042_0302 or EC042_1020 or EC042_1523 or EC042_2456

65. copper (Cu+2) transport via diffusion (extracellular to periplasm)
   Cu2+ [extracellular space] <-> Cu2+ [periplasm]
   Genes: EC042_2456 or EC042_0302 or EC042_1020 or EC042_1523

66. copper (Cu+1) transport via diffusion (extracellular to periplasm)
   Cu+ [extracellular space] <-> Cu+ [periplasm]
   Genes: EC042_0302 or EC042_1020 or EC042_1523 or EC042_2456

67. Cyanide transport via diffusion (extracellular to periplasm)
   Hydrogen cyanide [extracellular space] <-> Hydrogen cyanide [periplasm]
   Genes: EC042_0302 or EC042_1020 or EC042_1523 or EC042_2456

68. Cyanate transport via diffusion (extracellular to periplasm)
   Cyanate [extracellular space] <-> Cyanate [periplasm]
   Genes: EC042_0302 or EC042_1020 or EC042_1523 or EC042_2456

69. D-cysteine transport via diffusion (extracellular to periplasm)
   D-Cysteine [extracellular space] <-> D-Cysteine [periplasm]
   Genes: EC042_0302 or EC042_1020 or EC042_1523 or EC042_2456

70. L-cysteine transport via diffusion (extracellular to periplasm)
   L-Cysteine [extracellular space] <-> L-Cysteine [periplasm]
   Genes: EC042_0302 or EC042_1020 or EC042_1523 or EC042_2456

71. cytidine transport via diffusion (extracellular to periplasm)
   Cytidine [extracellular space] <-> Cytidine [periplasm]
   Genes: EC042_0302 or EC042_1020 or EC042_1523 or EC042_2456

72. D-Alanine transport via diffusion (extracellular to periplasm)
   D-Alanine [extracellular space] <-> D-Alanine [periplasm]
   Genes: EC042_0302 or EC042_1020 or EC042_1523 or EC042_2456

73. dAMP transport via diffusion (extracellular to periplasm)
   dAMP [extracellular space] <-> dAMP [periplasm]
   Genes: EC042_0302 or EC042_1020 or EC042_1523 or EC042_2456

74. 1,5-Diaminopentane transport via diffusion (extracellular to periplasm)
   1,5-Diaminopentane [extracellular space] <-> 1,5-Diaminopentane [periplasm]
   Genes: EC042_0302 or EC042_1020 or EC042_1523 or EC042_2456

75. Decanoate transport via diffusion (extracellular to periplasm)
   Decanoate (n-C10:0) [extracellular space] <-> Decanoate (n-C10:0) [periplasm]
   Genes: EC042_0302 or EC042_1020 or EC042_1523 or EC042_2456

76. dCMP transport via diffusion (extracellular to periplasm)
   dCMP [extracellular space] <-> dCMP [periplasm]
   Genes: EC042_0302 or EC042_1020 or EC042_1523 or EC042_2456

77. 2-dehydro-3-deoxy-D-gluconate transport via diffusion (extracellular to periplasm)
   2-Dehydro-3-deoxy-D-gluconate [extracellular space] <-> 2-Dehydro-3-deoxy-D-gluconate [periplasm]
   Genes: EC042_1020 or EC042_1523 or EC042_2456 or EC042_0302

78. dGMP transport via diffusion (extracellular to periplasm)
   dGMP [extracellular space] <-> dGMP [periplasm]
   Genes: EC042_0302 or EC042_1020 or EC042_1523 or EC042_2456

79. deoxyguanosine transport via diffusion (extracellular to periplasm)
   Deoxyguanosine [extracellular space] <-> Deoxyguanosine [periplasm]
   Genes: EC042_0302 or EC042_1020 or EC042_1523 or EC042_2456

80. Dihydroxyacetone transport via diffusion (extracellular to periplasm)
   Dihydroxyacetone [extracellular space] <-> Dihydroxyacetone [periplasm]
   Genes: EC042_0302 or EC042_1020 or EC042_1523 or EC042_2456

81. dIMP transport via diffusion (extracellular to periplasm)
   dIMP [extracellular space] <-> dIMP [periplasm]
   Genes: EC042_0302 or EC042_1020 or EC042_1523 or EC042_2456

82. deoxyinosine transport via diffusion (extracellular to periplasm)
   Deoxyinosine [extracellular space] <-> Deoxyinosine [periplasm]
   Genes: EC042_0302 or EC042_1020 or EC042_1523 or EC042_2456

83. Dimethyl sulfoxide transport via diffusion (extracellular to periplasm)
   Dimethyl sulfoxide [extracellular space] <-> Dimethyl sulfoxide [periplasm]
   Genes: EC042_0302 or EC042_1020 or EC042_1523 or EC042_2456

84. Dimethyl sulfide transport via diffusion (extracellular to periplasm)
   Dimethyl sulfide [extracellular space] <-> Dimethyl sulfide [periplasm]
   Genes: EC042_0302 or EC042_1020 or EC042_1523 or EC042_2456

85. dopamine transport via diffusion (extracellular to periplasm)
   Dopamine [extracellular space] <-> Dopamine [periplasm]
   Genes: EC042_0302 or EC042_1020 or EC042_1523 or EC042_2456

86. Doxorubicin transport via diffusion (extracellular to periplasm)
   doxorubicin [extracellular space] <-> doxorubicin [periplasm]
   Genes: EC042_1523 or EC042_2456 or EC042_1020 or EC042_0302

87. D-serine transport via diffusion (extracellular to periplasm)
   D-Serine [extracellular space] <-> D-Serine [periplasm]
   Genes: EC042_0302 or EC042_1020 or EC042_1523 or EC042_2456

88. dTMP transport via diffusion (extracellular to periplasm)
   dTMP [extracellular space] <-> dTMP [periplasm]
   Genes: EC042_0302 or EC042_1020 or EC042_1523 or EC042_2456

89. dUMP transport via diffusion (extracellular to periplasm)
   dUMP [extracellular space] <-> dUMP [periplasm]
   Genes: EC042_0302 or EC042_1020 or EC042_1523 or EC042_2456

90. ethanolamine transport via diffusion (extracellular)
   Ethanolamine [extracellular space] <-> Ethanolamine [periplasm]
   Genes: EC042_0302 or EC042_1020 or EC042_1523 or EC042_2456

91. ethanesulfonate transport via diffusion (extracellular to periplasm)
   ethanesulfonate [extracellular space] <-> ethanesulfonate [periplasm]
   Genes: EC042_0302 or EC042_1020 or EC042_1523 or EC042_2456

92. ethanol transport via diffusion (extracellular to periplasm)
   Ethanol [extracellular space] <-> Ethanol [periplasm]
   Genes: EC042_0302 or EC042_1020 or EC042_1523 or EC042_2456

93. fructose 6-phosphate transport via diffusion (extracellular to periplasm)
   D-Fructose 6-phosphate [extracellular space] <-> D-Fructose 6-phosphate [periplasm]
   Genes: EC042_0302 or EC042_1020 or EC042_1523 or EC042_2456

94. formaldehyde transport via diffusion (extracellular to periplasm)
   Formaldehyde [extracellular space] <-> Formaldehyde [periplasm]
   Genes: EC042_0302 or EC042_1020 or EC042_1523 or EC042_2456

95. iron (II) transport via diffusion (extracellular to periplasm)
   Fe2+ [extracellular space] <-> Fe2+ [periplasm]
   Genes: EC042_0302 or EC042_1020 or EC042_1523 or EC042_2456

96. iron (III) transport via diffusion (extracellular to periplasm)
   Fe3+ [extracellular space] <-> Fe3+ [periplasm]
   Genes: EC042_0302 or EC042_1020 or EC042_1523 or EC042_2456

97. formate transport via diffusion (extracellular to periplasm)
   Formate [extracellular space] <-> Formate [periplasm]
   Genes: EC042_0302 or EC042_1020 or EC042_1523 or EC042_2456

98. fructoselysine transporter via diffusion (extracellular)
   fructoselysine [extracellular space] <-> fructoselysine [periplasm]
   Genes: EC042_0302 or EC042_1020 or EC042_1523 or EC042_2456

99. D-fructuronate transport via diffusion (extracellular)
   D-Fructuronate [extracellular space] <-> D-Fructuronate [periplasm]
   Genes: EC042_0302 or EC042_1020 or EC042_1523 or EC042_2456

100. D-fructose transport via diffusion (extracellular to periplasm)
   D-Fructose [extracellular space] <-> D-Fructose [periplasm]
   Genes: EC042_0302 or EC042_1020 or EC042_1523 or EC042_2456

101. L-fucose transport via diffusion (extracellular to periplasm)
   L-Fucose [extracellular space] <-> L-Fucose [periplasm]
   Genes: EC042_0302 or EC042_1020 or EC042_1523 or EC042_2456

102. Fumarate transport via diffusion (extracellular to periplasm)
   Fumarate [extracellular space] <-> Fumarate [periplasm]
   Genes: EC042_0302 or EC042_1020 or EC042_1523 or EC042_2456

103. Fusidic acid transport via diffusion (extracellular to periplasm)
   fusidic acid [extracellular space] <-> fusidic acid [periplasm]
   Genes: EC042_1523 or EC042_2456 or EC042_1020 or EC042_0302

104. D-glucose 1-phosphate transport via diffusion
   D-Glucose 1-phosphate [extracellular space] <-> D-Glucose 1-phosphate [periplasm]
   Genes: EC042_0302 or EC042_1020 or EC042_1523 or EC042_2456

105. glycero-3-phosphocholine transport via diffusion (extracellular to periplasm)
   sn-Glycero-3-phosphocholine [extracellular space] <-> sn-Glycero-3-phosphocholine [periplasm]
   Genes: EC042_0302 or EC042_1020 or EC042_1523 or EC042_2456

106. glycero-3-phosphoethanolamine transport via diffusion (extracellular to periplasm)
   sn-Glycero-3-phosphoethanolamine [extracellular space] <-> sn-Glycero-3-phosphoethanolamine [periplasm]
   Genes: EC042_1020 or EC042_1523 or EC042_2456 or EC042_0302

107. glycerophoglycerol transport via diffusion (extracellular to periplasm)
   Glycerophosphoglycerol [extracellular space] <-> Glycerophosphoglycerol [periplasm]
   Genes: EC042_0302 or EC042_1020 or EC042_1523 or EC042_2456

108. glycero-3-phospho-1-inositol transport via diffusion (extracellular to periplasm)
   sn-Glycero-3-phospho-1-inositol [extracellular space] <-> sn-Glycero-3-phospho-1-inositol [periplasm]
   Genes: EC042_0302 or EC042_1020 or EC042_1523 or EC042_2456

109. glycerophosphserine transport via diffusion (extracellular to periplasm)
   Glycerophosphoserine [extracellular space] <-> Glycerophosphoserine [periplasm]
   Genes: EC042_0302 or EC042_1020 or EC042_1523 or EC042_2456

110. glucose 6-phosphate transport via diffusion (extracellular to periplasm)
   D-Glucose 6-phosphate [extracellular space] <-> D-Glucose 6-phosphate [periplasm]
   Genes: EC042_0302 or EC042_1020 or EC042_1523 or EC042_2456

111. D-galactose 1-phosphate transport via diffusion (extracellular to periplasm)
   alpha-D-Galactose 1-phosphate [extracellular space] <-> alpha-D-Galactose 1-phosphate [periplasm]
   Genes: EC042_0302 or EC042_1020 or EC042_1523 or EC042_2456

112. beta D-galactose transport via diffusion (extracellular to periplasm)
   beta D-Galactose [extracellular space] <-> beta D-Galactose [periplasm]
   Genes: EC042_0302 or EC042_1020 or EC042_1523 or EC042_2456

113. L-galactonate transport via diffusion (extracellular to periplasm)
   L-Galactonate [extracellular space] <-> L-Galactonate [periplasm]
   Genes: EC042_2456 or EC042_1523 or EC042_1020 or EC042_0302

114. D-galactonate transport via diffusion (extracellular to periplasm)
   D-Galactonate [extracellular space] <-> D-Galactonate [periplasm]
   Genes: EC042_0302 or EC042_1020 or EC042_1523 or EC042_2456

115. D-galactarte transport via diffusion (extracellular to periplasm)
   D-Galactarate [extracellular space] <-> D-Galactarate [periplasm]
   Genes: EC042_0302 or EC042_1020 or EC042_1523 or EC042_2456

116. Galactitol transport via diffusion (extracellular to periplasm)
   Galactitol [extracellular space] <-> Galactitol [periplasm]
   Genes: EC042_0302 or EC042_1020 or EC042_1523 or EC042_2456

117. D-galacturonate transport via diffusion (extracellular to periplasm)
   D-Galacturonate [extracellular space] <-> D-Galacturonate [periplasm]
   Genes: EC042_0302 or EC042_1020 or EC042_1523 or EC042_2456

118. D-galactose transport via diffusion (extracellular to periplasm)
   D-Galactose [extracellular space] <-> D-Galactose [periplasm]
   Genes: EC042_0302 or EC042_1020 or EC042_1523 or EC042_2456

119. D-glucosamine 6-phosphate transport via diffusion (extracellular to periplasm)
   D-Glucosamine 6-phosphate [extracellular space] <-> D-Glucosamine 6-phosphate [periplasm]
   Genes: EC042_0302 or EC042_1020 or EC042_1523 or EC042_2456

120. D-glucosamine transport via diffusion (extracellular to periplasm)
   D-Glucosamine [extracellular space] <-> D-Glucosamine [periplasm]
   Genes: EC042_0302 or EC042_1020 or EC042_1523 or EC042_2456

121. gamma-butyrobetaine transport via diffusion (extracellular to periplasm)
   gamma-butyrobetaine [extracellular space] <-> gamma-butyrobetaine [periplasm]
   Genes: EC042_0302 or EC042_1020 or EC042_1523 or EC042_2456

122. GDP transport via diffusion (extracellular to periplasm)
   GDP [extracellular space] <-> GDP [periplasm]
   Genes: EC042_1523 or EC042_2456 or EC042_1020 or EC042_0302

123. D-gluconate transport via diffusion (extracellular to periplasm)
   D-Gluconate [extracellular space] <-> D-Gluconate [periplasm]
   Genes: EC042_0302 or EC042_1020 or EC042_1523 or EC042_2456

124. D-glucarate transport via diffusion (extracellular to periplasm)
   D-Glucarate [extracellular space] <-> D-Glucarate [periplasm]
   Genes: EC042_0302 or EC042_1020 or EC042_1523 or EC042_2456

125. D-glucuronate 1-phosphate transport via diffusion (extracellular to periplasm)
   D-Glucuronate 1-phosphate [extracellular space] <-> D-Glucuronate 1-phosphate [periplasm]
   Genes: EC042_0302 or EC042_1020 or EC042_1523 or EC042_2456

126. D-glucuronat transport via diffusion (extracellular to periplasm)
   D-Glucuronate [extracellular space] <-> D-Glucuronate [periplasm]
   Genes: EC042_0302 or EC042_1020 or EC042_1523 or EC042_2456

127. glucose transport via diffusion (extracellular to periplasm)
   D-Glucose [extracellular space] <-> D-Glucose [periplasm]
   Genes: EC042_0302 or EC042_1020 or EC042_1523 or EC042_2456

128. L-glutamine transport via diffusion (extracellular to periplasm)
   L-Glutamine [extracellular space] <-> L-Glutamine [periplasm]
   Genes: EC042_0302 or EC042_1020 or EC042_1523 or EC042_2456

129. L-glutamate transport via diffusion (extracellular to periplasm)
   L-Glutamate [extracellular space] <-> L-Glutamate [periplasm]
   Genes: EC042_0302 or EC042_1020 or EC042_1523 or EC042_2456

130. Glyceraldehyde transport via diffusion (extracellular to periplasm)
   D-Glyceraldehyde [extracellular space] <-> D-Glyceraldehyde [periplasm]
   Genes: EC042_0302 or EC042_1020 or EC042_1523 or EC042_2456

131. Glycine betaine transport via diffusion (extracellular to periplasm)
   Glycine betaine [extracellular space] <-> Glycine betaine [periplasm]
   Genes: EC042_0302 or EC042_1020 or EC042_1523 or EC042_2456

132. Glycerol-2-phosphate transport via diffusion (extracellular to periplasm)
   Glycerol 2-phosphate [extracellular space] <-> Glycerol 2-phosphate [periplasm]
   Genes: EC042_2456 or EC042_0302 or EC042_1020 or EC042_1523

133. Glycerol-3-phosphate transport via diffusion (extracellular to periplasm)
   Glycerol 3-phosphate [extracellular space] <-> Glycerol 3-phosphate [periplasm]
   Genes: EC042_0302 or EC042_1020 or EC042_1523 or EC042_2456

134. D-glycerate transport via diffusion (extracellular to periplasm)
   (R)-Glycerate [extracellular space] <-> (R)-Glycerate [periplasm]
   Genes: EC042_0302 or EC042_1020 or EC042_1523 or EC042_2456

135. glycolate transport via diffusion (extracellular to periplasm)
   Glycolate [extracellular space] <-> Glycolate [periplasm]
   Genes: EC042_0302 or EC042_1020 or EC042_1523 or EC042_2456

136. glycerol transport via diffusion (extracellular to periplasm)
   Glycerol [extracellular space] <-> Glycerol [periplasm]
   Genes: EC042_0302 or EC042_1020 or EC042_1523 or EC042_2456

137. Glycine transport via diffusion (extracellular to periplasm)
   Glycine [extracellular space] <-> Glycine [periplasm]
   Genes: EC042_0302 or EC042_1020 or EC042_1523 or EC042_2456

138. GMP transport via diffusion (extracellular to periplasm)
   GMP [extracellular space] <-> GMP [periplasm]
   Genes: EC042_1523 or EC042_2456 or EC042_0302 or EC042_1020

139. guanosine transport via diffusion (extracellular to periplasm)
   Guanosine [extracellular space] <-> Guanosine [periplasm]
   Genes: EC042_0302 or EC042_1020 or EC042_1523 or EC042_2456

140. glutathione (ox) transport via diffusion (extracellular to periplasm)
   Oxidized glutathione [extracellular space] <-> Oxidized glutathione [periplasm]
   Genes: EC042_0302 or EC042_1020 or EC042_1523 or EC042_2456

141. glutathione transport via diffusion (extracellular to periplasm)
   Reduced glutathione [extracellular space] <-> Reduced glutathione [periplasm]
   Genes: EC042_0302 or EC042_1020 or EC042_1523 or EC042_2456